One subsystem of NL_bin_26_pep (JianfengLiu1/Biohydrogen_GEMs_iMeta), a genome-scale metabolic model of an organism or community that the file does not name: 3 reactions and 3 genes.
The model file names no subsystems; reactions are grouped by the subsystem or pathway that their identifiers have in BiGG, VMH, KEGG or MetaCyc, so a group may be only a fragment of its pathway.

1. Malic enzyme (NADP), EC 1.1.1.40
   L-Malate + NADP+ => CO2 + NADPH + Pyruvate  (cytosol)
   Genes: NL_bin_26_GM000022

2. Inorganic diphosphatase, EC 3.6.1.1
   H2O + Diphosphate => H+ + 2 Phosphate  (cytosol)
   Genes: NL_bin_26_GM000870 or NL_bin_26_GM001364

3. Inorganic triphosphatase, EC 3.6.1.25
   H2O + Inorganic triphosphate => H+ + Phosphate + Diphosphate  (cytosol)
   Genes: NL_bin_26_GM000870 or NL_bin_26_GM001364

Genes: NL_bin_26_GM000022, NL_bin_26_GM000870, NL_bin_26_GM001364

Subsystem: Anaplerotic Reactions